# Lipid phosphate phosphohydrolase 1 (gene PPAP2A, UniProt O14494, HMDBP00237, locus 5q11); also called PAP-2a, PAP2-alpha, PAP2a, Phosphatidate phosphohydrolase type 2a, Phosphatidic acid phosphatase 2a (part 11 of 13)

Organism: Homo sapiens

## Associated metabolites
PA(22:6(4Z,7Z,10Z,12E,16Z,19Z)-OH(14)/20:5(5Z,8Z,11Z,14Z,17Z)); PA(22:6(4Z,7Z,10Z,12E,16Z,19Z)-OH(14)/21:0); PA(22:6(4Z,7Z,10Z,12E,16Z,19Z)-OH(14)/22:0); PA(22:6(4Z,7Z,10Z,12E,16Z,19Z)-OH(14)/22:1(13Z)); PA(22:6(4Z,7Z,10Z,12E,16Z,19Z)-OH(14)/22:2(13Z,16Z)); PA(22:6(4Z,7Z,10Z,12E,16Z,19Z)-OH(14)/22:4(7Z,10Z,13Z,16Z)); PA(22:6(4Z,7Z,10Z,12E,16Z,19Z)-OH(14)/22:5(4Z,7Z,10Z,13Z,16Z)); PA(22:6(4Z,7Z,10Z,12E,16Z,19Z)-OH(14)/22:5(7Z,10Z,13Z,16Z,19Z)); PA(22:6(4Z,7Z,10Z,12E,16Z,19Z)-OH(14)/22:6(4Z,7Z,10Z,13Z,16Z,19Z)); PA(22:6(4Z,7Z,10Z,12E,16Z,19Z)-OH(14)/24:0); PA(22:6(4Z,7Z,10Z,12E,16Z,19Z)-OH(14)/24:1(15Z)); PA(22:6(4Z,7Z,10Z,12E,16Z,19Z)-OH(14)/2:0); PA(22:6(4Z,7Z,10Z,12E,16Z,19Z)-OH(14)/8:0); PA(22:6(4Z,7Z,10Z,12E,16Z,19Z)-OH(14)/a-13:0); PA(22:6(4Z,7Z,10Z,12E,16Z,19Z)-OH(14)/a-15:0); PA(22:6(4Z,7Z,10Z,12E,16Z,19Z)-OH(14)/a-17:0); PA(22:6(4Z,7Z,10Z,12E,16Z,19Z)-OH(14)/a-21:0); PA(22:6(4Z,7Z,10Z,12E,16Z,19Z)-OH(14)/a-25:0); PA(22:6(4Z,7Z,10Z,12E,16Z,19Z)-OH(14)/i-12:0); PA(22:6(4Z,7Z,10Z,12E,16Z,19Z)-OH(14)/i-13:0); PA(22:6(4Z,7Z,10Z,12E,16Z,19Z)-OH(14)/i-14:0); PA(22:6(4Z,7Z,10Z,12E,16Z,19Z)-OH(14)/i-15:0); PA(22:6(4Z,7Z,10Z,12E,16Z,19Z)-OH(14)/i-16:0); PA(22:6(4Z,7Z,10Z,12E,16Z,19Z)-OH(14)/i-17:0); PA(22:6(4Z,7Z,10Z,12E,16Z,19Z)-OH(14)/i-18:0); PA(22:6(4Z,7Z,10Z,12E,16Z,19Z)-OH(14)/i-19:0); PA(22:6(4Z,7Z,10Z,12E,16Z,19Z)-OH(14)/i-20:0); PA(22:6(4Z,7Z,10Z,12E,16Z,19Z)-OH(14)/i-21:0); PA(22:6(4Z,7Z,10Z,12E,16Z,19Z)-OH(14)/i-22:0); PA(22:6(4Z,7Z,10Z,12E,16Z,19Z)-OH(14)/i-24:0); PA(22:6(4Z,7Z,10Z,12E,16Z,19Z)-OH(14)/P-16:0); PA(22:6(4Z,7Z,10Z,13E,15E,19Z)-OH(17)/10:0); PA(22:6(4Z,7Z,10Z,13E,15E,19Z)-OH(17)/12:0); PA(22:6(4Z,7Z,10Z,13E,15E,19Z)-OH(17)/13:0); PA(22:6(4Z,7Z,10Z,13E,15E,19Z)-OH(17)/14:0); PA(22:6(4Z,7Z,10Z,13E,15E,19Z)-OH(17)/14:1(9Z)); PA(22:6(4Z,7Z,10Z,13E,15E,19Z)-OH(17)/15:0); PA(22:6(4Z,7Z,10Z,13E,15E,19Z)-OH(17)/16:0); PA(22:6(4Z,7Z,10Z,13E,15E,19Z)-OH(17)/16:1(9Z)); PA(22:6(4Z,7Z,10Z,13E,15E,19Z)-OH(17)/17:0); PA(22:6(4Z,7Z,10Z,13E,15E,19Z)-OH(17)/18:0); PA(22:6(4Z,7Z,10Z,13E,15E,19Z)-OH(17)/18:1(11Z)); PA(22:6(4Z,7Z,10Z,13E,15E,19Z)-OH(17)/18:1(9Z)); PA(22:6(4Z,7Z,10Z,13E,15E,19Z)-OH(17)/18:2(9Z,11Z)); PA(22:6(4Z,7Z,10Z,13E,15E,19Z)-OH(17)/18:2(9Z,12Z)); PA(22:6(4Z,7Z,10Z,13E,15E,19Z)-OH(17)/18:3(6Z,9Z,12Z)); PA(22:6(4Z,7Z,10Z,13E,15E,19Z)-OH(17)/18:3(9Z,12Z,15Z)); PA(22:6(4Z,7Z,10Z,13E,15E,19Z)-OH(17)/18:4(6Z,9Z,12Z,15Z)); PA(22:6(4Z,7Z,10Z,13E,15E,19Z)-OH(17)/19:0); PA(22:6(4Z,7Z,10Z,13E,15E,19Z)-OH(17)/19:2(10Z,13Z)); PA(22:6(4Z,7Z,10Z,13E,15E,19Z)-OH(17)/20:0); PA(22:6(4Z,7Z,10Z,13E,15E,19Z)-OH(17)/20:1(11Z)); PA(22:6(4Z,7Z,10Z,13E,15E,19Z)-OH(17)/20:2(11Z,14Z)); PA(22:6(4Z,7Z,10Z,13E,15E,19Z)-OH(17)/20:3(5Z,8Z,11Z)); PA(22:6(4Z,7Z,10Z,13E,15E,19Z)-OH(17)/20:3(8Z,11Z,14Z)); PA(22:6(4Z,7Z,10Z,13E,15E,19Z)-OH(17)/20:4(5Z,8Z,11Z,14Z)); PA(22:6(4Z,7Z,10Z,13E,15E,19Z)-OH(17)/20:4(8Z,11Z,14Z,17Z)); PA(22:6(4Z,7Z,10Z,13E,15E,19Z)-OH(17)/20:5(5Z,8Z,11Z,14Z,17Z)); PA(22:6(4Z,7Z,10Z,13E,15E,19Z)-OH(17)/21:0); PA(22:6(4Z,7Z,10Z,13E,15E,19Z)-OH(17)/22:0); PA(22:6(4Z,7Z,10Z,13E,15E,19Z)-OH(17)/22:1(13Z)); PA(22:6(4Z,7Z,10Z,13E,15E,19Z)-OH(17)/22:2(13Z,16Z)); PA(22:6(4Z,7Z,10Z,13E,15E,19Z)-OH(17)/22:4(7Z,10Z,13Z,16Z)); PA(22:6(4Z,7Z,10Z,13E,15E,19Z)-OH(17)/22:5(4Z,7Z,10Z,13Z,16Z)); PA(22:6(4Z,7Z,10Z,13E,15E,19Z)-OH(17)/22:5(7Z,10Z,13Z,16Z,19Z)); PA(22:6(4Z,7Z,10Z,13E,15E,19Z)-OH(17)/22:6(4Z,7Z,10Z,13Z,16Z,19Z)); PA(22:6(4Z,7Z,10Z,13E,15E,19Z)-OH(17)/24:0); PA(22:6(4Z,7Z,10Z,13E,15E,19Z)-OH(17)/24:1(15Z)); PA(22:6(4Z,7Z,10Z,13E,15E,19Z)-OH(17)/2:0); PA(22:6(4Z,7Z,10Z,13E,15E,19Z)-OH(17)/8:0); PA(22:6(4Z,7Z,10Z,13E,15E,19Z)-OH(17)/a-13:0); PA(22:6(4Z,7Z,10Z,13E,15E,19Z)-OH(17)/a-15:0); PA(22:6(4Z,7Z,10Z,13E,15E,19Z)-OH(17)/a-17:0); PA(22:6(4Z,7Z,10Z,13E,15E,19Z)-OH(17)/a-21:0); PA(22:6(4Z,7Z,10Z,13E,15E,19Z)-OH(17)/a-25:0); PA(22:6(4Z,7Z,10Z,13E,15E,19Z)-OH(17)/i-12:0); PA(22:6(4Z,7Z,10Z,13E,15E,19Z)-OH(17)/i-13:0); PA(22:6(4Z,7Z,10Z,13E,15E,19Z)-OH(17)/i-14:0); PA(22:6(4Z,7Z,10Z,13E,15E,19Z)-OH(17)/i-15:0); PA(22:6(4Z,7Z,10Z,13E,15E,19Z)-OH(17)/i-16:0); PA(22:6(4Z,7Z,10Z,13E,15E,19Z)-OH(17)/i-17:0); PA(22:6(4Z,7Z,10Z,13E,15E,19Z)-OH(17)/i-18:0); PA(22:6(4Z,7Z,10Z,13E,15E,19Z)-OH(17)/i-19:0); PA(22:6(4Z,7Z,10Z,13E,15E,19Z)-OH(17)/i-20:0); PA(22:6(4Z,7Z,10Z,13E,15E,19Z)-OH(17)/i-21:0); PA(22:6(4Z,7Z,10Z,13E,15E,19Z)-OH(17)/i-22:0); PA(22:6(4Z,7Z,10Z,13E,15E,19Z)-OH(17)/i-24:0); PA(22:6(4Z,7Z,10Z,13E,15E,19Z)-OH(17)/P-16:0); PA(22:6(4Z,7Z,10Z,13Z,16Z,19Z)/14:0); PA(22:6(4Z,7Z,10Z,13Z,16Z,19Z)/14:1(9Z)); PA(22:6(4Z,7Z,10Z,13Z,16Z,19Z)/15:0); PA(22:6(4Z,7Z,10Z,13Z,16Z,19Z)/16:0); PA(22:6(4Z,7Z,10Z,13Z,16Z,19Z)/16:1(9Z)); PA(22:6(4Z,7Z,10Z,13Z,16Z,19Z)/18:0); PA(22:6(4Z,7Z,10Z,13Z,16Z,19Z)/18:1(11Z)); PA(22:6(4Z,7Z,10Z,13Z,16Z,19Z)/18:1(12Z)-2OH(9,10)); PA(22:6(4Z,7Z,10Z,13Z,16Z,19Z)/18:1(12Z)-O(9S,10R)); PA(22:6(4Z,7Z,10Z,13Z,16Z,19Z)/18:1(9Z)); PA(22:6(4Z,7Z,10Z,13Z,16Z,19Z)/18:1(9Z)-O(12,13)); PA(22:6(4Z,7Z,10Z,13Z,16Z,19Z)/18:2(10E,12Z)+=O(9)); PA(22:6(4Z,7Z,10Z,13Z,16Z,19Z)/18:2(9Z,11E)+=O(13)); PA(22:6(4Z,7Z,10Z,13Z,16Z,19Z)/18:2(9Z,12Z)); PA(22:6(4Z,7Z,10Z,13Z,16Z,19Z)/18:3(10,12,15)-OH(9)); PA(22:6(4Z,7Z,10Z,13Z,16Z,19Z)/18:3(6Z,9Z,12Z)); PA(22:6(4Z,7Z,10Z,13Z,16Z,19Z)/18:3(9,11,15)-OH(13)); PA(22:6(4Z,7Z,10Z,13Z,16Z,19Z)/18:3(9Z,12Z,15Z)); PA(22:6(4Z,7Z,10Z,13Z,16Z,19Z)/18:4(6Z,9Z,12Z,15Z)); PA(22:6(4Z,7Z,10Z,13Z,16Z,19Z)/20:0); PA(22:6(4Z,7Z,10Z,13Z,16Z,19Z)/20:1(11Z)); PA(22:6(4Z,7Z,10Z,13Z,16Z,19Z)/20:2(11Z,14Z)); PA(22:6(4Z,7Z,10Z,13Z,16Z,19Z)/20:3(5Z,11Z,14Z)-O(8,9)); PA(22:6(4Z,7Z,10Z,13Z,16Z,19Z)/20:3(5Z,8Z,11Z)); PA(22:6(4Z,7Z,10Z,13Z,16Z,19Z)/20:3(5Z,8Z,11Z)-O(14R,15S)); PA(22:6(4Z,7Z,10Z,13Z,16Z,19Z)/20:3(5Z,8Z,14Z)-O(11S,12R)); PA(22:6(4Z,7Z,10Z,13Z,16Z,19Z)/20:3(6,8,11)-OH(5)); PA(22:6(4Z,7Z,10Z,13Z,16Z,19Z)/20:3(8Z,11Z,14Z)); PA(22:6(4Z,7Z,10Z,13Z,16Z,19Z)/20:3(8Z,11Z,14Z)-2OH(5,6)); PA(22:6(4Z,7Z,10Z,13Z,16Z,19Z)/20:3(8Z,11Z,14Z)-O(5,6)); PA(22:6(4Z,7Z,10Z,13Z,16Z,19Z)/20:4(5E,8Z,12Z,14Z)-OH(11R)); PA(22:6(4Z,7Z,10Z,13Z,16Z,19Z)/20:4(5Z,7E,11Z,14Z)-OH(9)); PA(22:6(4Z,7Z,10Z,13Z,16Z,19Z)/20:4(5Z,8Z,10E,14Z)-OH(12S)); PA(22:6(4Z,7Z,10Z,13Z,16Z,19Z)/20:4(5Z,8Z,11Z,13E)+=O(15)); PA(22:6(4Z,7Z,10Z,13Z,16Z,19Z)/20:4(5Z,8Z,11Z,13E)-OH(15S)); PA(22:6(4Z,7Z,10Z,13Z,16Z,19Z)/20:4(5Z,8Z,11Z,14Z)); PA(22:6(4Z,7Z,10Z,13Z,16Z,19Z)/20:4(5Z,8Z,11Z,14Z)-OH(16R)); PA(22:6(4Z,7Z,10Z,13Z,16Z,19Z)/20:4(5Z,8Z,11Z,14Z)-OH(17)); PA(22:6(4Z,7Z,10Z,13Z,16Z,19Z)/20:4(5Z,8Z,11Z,14Z)-OH(18R)); PA(22:6(4Z,7Z,10Z,13Z,16Z,19Z)/20:4(5Z,8Z,11Z,14Z)-OH(19S)); PA(22:6(4Z,7Z,10Z,13Z,16Z,19Z)/20:4(5Z,8Z,11Z,14Z)-OH(20)); PA(22:6(4Z,7Z,10Z,13Z,16Z,19Z)/20:4(6E,8Z,11Z,13E)-2OH(5S,15S)); PA(22:6(4Z,7Z,10Z,13Z,16Z,19Z)/20:4(6E,8Z,11Z,14Z)+=O(5)); PA(22:6(4Z,7Z,10Z,13Z,16Z,19Z)/20:4(6E,8Z,11Z,14Z)-OH(5S)); PA(22:6(4Z,7Z,10Z,13Z,16Z,19Z)/20:4(6Z,8E,10E,14Z)-2OH(5S,12R)); PA(22:6(4Z,7Z,10Z,13Z,16Z,19Z)/20:4(7E,9E,11Z,13E)-3OH(5S,6R,15S)); PA(22:6(4Z,7Z,10Z,13Z,16Z,19Z)/20:4(8Z,11Z,14Z,17Z)); PA(22:6(4Z,7Z,10Z,13Z,16Z,19Z)/20:4(8Z,11Z,14Z,17Z)-2OH(5S,6R)); PA(22:6(4Z,7Z,10Z,13Z,16Z,19Z)/20:5(5Z,8Z,10E,14Z,17Z)-OH(12)); PA(22:6(4Z,7Z,10Z,13Z,16Z,19Z)/20:5(5Z,8Z,11Z,14Z,16E)-OH(18)); PA(22:6(4Z,7Z,10Z,13Z,16Z,19Z)/20:5(5Z,8Z,11Z,14Z,16E)-OH(18R)); PA(22:6(4Z,7Z,10Z,13Z,16Z,19Z)/20:5(5Z,8Z,11Z,14Z,17Z)); PA(22:6(4Z,7Z,10Z,13Z,16Z,19Z)/20:5(6E,8Z,11Z,14Z,17Z)-OH(5)); PA(22:6(4Z,7Z,10Z,13Z,16Z,19Z)/20:5(7Z,9Z,11E,13E,17Z)-3OH(5,6,15)); PA(22:6(4Z,7Z,10Z,13Z,16Z,19Z)/22:0); PA(22:6(4Z,7Z,10Z,13Z,16Z,19Z)/22:1(13Z)); PA(22:6(4Z,7Z,10Z,13Z,16Z,19Z)/22:2(13Z,16Z)); PA(22:6(4Z,7Z,10Z,13Z,16Z,19Z)/22:4(7Z,10Z,13Z,16Z)); PA(22:6(4Z,7Z,10Z,13Z,16Z,19Z)/22:5(4Z,7Z,10Z,13Z,16Z)); PA(22:6(4Z,7Z,10Z,13Z,16Z,19Z)/22:5(4Z,7Z,10Z,13Z,19Z)-O(16,17)); PA(22:6(4Z,7Z,10Z,13Z,16Z,19Z)/22:5(7Z,10Z,13Z,16Z,19Z)); PA(22:6(4Z,7Z,10Z,13Z,16Z,19Z)/22:6(4Z,7Z,10Z,12E,16Z,19Z)-OH(14)); PA(22:6(4Z,7Z,10Z,13Z,16Z,19Z)/22:6(4Z,7Z,10Z,13E,15E,19Z)-OH(17)); PA(22:6(4Z,7Z,10Z,13Z,16Z,19Z)/22:6(4Z,7Z,10Z,13Z,16Z,19Z)); PA(22:6(4Z,7Z,10Z,13Z,16Z,19Z)/22:6(4Z,7Z,11E,13Z,15E,19Z)-2OH(10S,17)); PA(22:6(4Z,7Z,10Z,13Z,16Z,19Z)/22:6(4Z,8Z,10Z,13Z,16Z,19Z)-OH(7)); PA(22:6(4Z,7Z,10Z,13Z,16Z,19Z)/22:6(5Z,7Z,10Z,13Z,16Z,19Z)-OH(4)); PA(22:6(4Z,7Z,10Z,13Z,16Z,19Z)/22:6(5Z,8E,10Z,13Z,15E,19Z)-2OH(7S, 17S)); PA(22:6(4Z,7Z,10Z,13Z,16Z,19Z)/24:0); PA(22:6(4Z,7Z,10Z,13Z,16Z,19Z)/24:1(15Z)); PA(22:6(4Z,7Z,10Z,13Z,16Z,19Z)/5-iso PGF2VI); PA(22:6(4Z,7Z,10Z,13Z,16Z,19Z)/6 keto-PGF1alpha); PA(22:6(4Z,7Z,10Z,13Z,16Z,19Z)/LTE4); PA(22:6(4Z,7Z,10Z,13Z,16Z,19Z)/PGD1); PA(22:6(4Z,7Z,10Z,13Z,16Z,19Z)/PGD2); PA(22:6(4Z,7Z,10Z,13Z,16Z,19Z)/PGE1); PA(22:6(4Z,7Z,10Z,13Z,16Z,19Z)/PGE2); PA(22:6(4Z,7Z,10Z,13Z,16Z,19Z)/PGF1alpha); PA(22:6(4Z,7Z,10Z,13Z,16Z,19Z)/PGF2alpha); PA(22:6(4Z,7Z,10Z,13Z,16Z,19Z)/PGJ2); PA(22:6(4Z,7Z,10Z,13Z,16Z,19Z)/TXB2); PA(22:6(4Z,7Z,11E,13Z,15E,19Z)-2OH(10S,17)/10:0); PA(22:6(4Z,7Z,11E,13Z,15E,19Z)-2OH(10S,17)/12:0); PA(22:6(4Z,7Z,11E,13Z,15E,19Z)-2OH(10S,17)/13:0); PA(22:6(4Z,7Z,11E,13Z,15E,19Z)-2OH(10S,17)/14:0); PA(22:6(4Z,7Z,11E,13Z,15E,19Z)-2OH(10S,17)/14:1(9Z)); PA(22:6(4Z,7Z,11E,13Z,15E,19Z)-2OH(10S,17)/15:0); PA(22:6(4Z,7Z,11E,13Z,15E,19Z)-2OH(10S,17)/16:0); PA(22:6(4Z,7Z,11E,13Z,15E,19Z)-2OH(10S,17)/16:1(9Z)); PA(22:6(4Z,7Z,11E,13Z,15E,19Z)-2OH(10S,17)/17:0); PA(22:6(4Z,7Z,11E,13Z,15E,19Z)-2OH(10S,17)/18:0); PA(22:6(4Z,7Z,11E,13Z,15E,19Z)-2OH(10S,17)/18:1(11Z)); PA(22:6(4Z,7Z,11E,13Z,15E,19Z)-2OH(10S,17)/18:1(9Z)); PA(22:6(4Z,7Z,11E,13Z,15E,19Z)-2OH(10S,17)/18:2(9Z,11Z)); PA(22:6(4Z,7Z,11E,13Z,15E,19Z)-2OH(10S,17)/18:2(9Z,12Z)); PA(22:6(4Z,7Z,11E,13Z,15E,19Z)-2OH(10S,17)/18:3(6Z,9Z,12Z)); PA(22:6(4Z,7Z,11E,13Z,15E,19Z)-2OH(10S,17)/18:3(9Z,12Z,15Z)); PA(22:6(4Z,7Z,11E,13Z,15E,19Z)-2OH(10S,17)/18:4(6Z,9Z,12Z,15Z)); PA(22:6(4Z,7Z,11E,13Z,15E,19Z)-2OH(10S,17)/19:0); PA(22:6(4Z,7Z,11E,13Z,15E,19Z)-2OH(10S,17)/19:2(10Z,13Z)); PA(22:6(4Z,7Z,11E,13Z,15E,19Z)-2OH(10S,17)/20:0); PA(22:6(4Z,7Z,11E,13Z,15E,19Z)-2OH(10S,17)/20:1(11Z)); PA(22:6(4Z,7Z,11E,13Z,15E,19Z)-2OH(10S,17)/20:2(11Z,14Z)); PA(22:6(4Z,7Z,11E,13Z,15E,19Z)-2OH(10S,17)/20:3(5Z,8Z,11Z)); PA(22:6(4Z,7Z,11E,13Z,15E,19Z)-2OH(10S,17)/20:3(8Z,11Z,14Z)); PA(22:6(4Z,7Z,11E,13Z,15E,19Z)-2OH(10S,17)/20:4(5Z,8Z,11Z,14Z)); PA(22:6(4Z,7Z,11E,13Z,15E,19Z)-2OH(10S,17)/20:4(8Z,11Z,14Z,17Z)); PA(22:6(4Z,7Z,11E,13Z,15E,19Z)-2OH(10S,17)/20:5(5Z,8Z,11Z,14Z,17Z)); PA(22:6(4Z,7Z,11E,13Z,15E,19Z)-2OH(10S,17)/21:0); PA(22:6(4Z,7Z,11E,13Z,15E,19Z)-2OH(10S,17)/22:0); PA(22:6(4Z,7Z,11E,13Z,15E,19Z)-2OH(10S,17)/22:1(13Z)); PA(22:6(4Z,7Z,11E,13Z,15E,19Z)-2OH(10S,17)/22:2(13Z,16Z)); PA(22:6(4Z,7Z,11E,13Z,15E,19Z)-2OH(10S,17)/22:4(7Z,10Z,13Z,16Z)); PA(22:6(4Z,7Z,11E,13Z,15E,19Z)-2OH(10S,17)/22:5(4Z,7Z,10Z,13Z,16Z)); PA(22:6(4Z,7Z,11E,13Z,15E,19Z)-2OH(10S,17)/22:5(7Z,10Z,13Z,16Z,19Z)); PA(22:6(4Z,7Z,11E,13Z,15E,19Z)-2OH(10S,17)/22:6(4Z,7Z,10Z,13Z,16Z,19Z)); PA(22:6(4Z,7Z,11E,13Z,15E,19Z)-2OH(10S,17)/24:0); PA(22:6(4Z,7Z,11E,13Z,15E,19Z)-2OH(10S,17)/24:1(15Z)); PA(22:6(4Z,7Z,11E,13Z,15E,19Z)-2OH(10S,17)/2:0); PA(22:6(4Z,7Z,11E,13Z,15E,19Z)-2OH(10S,17)/8:0); PA(22:6(4Z,7Z,11E,13Z,15E,19Z)-2OH(10S,17)/a-13:0); PA(22:6(4Z,7Z,11E,13Z,15E,19Z)-2OH(10S,17)/a-15:0); PA(22:6(4Z,7Z,11E,13Z,15E,19Z)-2OH(10S,17)/a-17:0); PA(22:6(4Z,7Z,11E,13Z,15E,19Z)-2OH(10S,17)/a-21:0); PA(22:6(4Z,7Z,11E,13Z,15E,19Z)-2OH(10S,17)/a-25:0); PA(22:6(4Z,7Z,11E,13Z,15E,19Z)-2OH(10S,17)/i-12:0); PA(22:6(4Z,7Z,11E,13Z,15E,19Z)-2OH(10S,17)/i-13:0); PA(22:6(4Z,7Z,11E,13Z,15E,19Z)-2OH(10S,17)/i-14:0); PA(22:6(4Z,7Z,11E,13Z,15E,19Z)-2OH(10S,17)/i-15:0); PA(22:6(4Z,7Z,11E,13Z,15E,19Z)-2OH(10S,17)/i-16:0); PA(22:6(4Z,7Z,11E,13Z,15E,19Z)-2OH(10S,17)/i-17:0); PA(22:6(4Z,7Z,11E,13Z,15E,19Z)-2OH(10S,17)/i-18:0); PA(22:6(4Z,7Z,11E,13Z,15E,19Z)-2OH(10S,17)/i-19:0); PA(22:6(4Z,7Z,11E,13Z,15E,19Z)-2OH(10S,17)/i-20:0); PA(22:6(4Z,7Z,11E,13Z,15E,19Z)-2OH(10S,17)/i-21:0); PA(22:6(4Z,7Z,11E,13Z,15E,19Z)-2OH(10S,17)/i-22:0); PA(22:6(4Z,7Z,11E,13Z,15E,19Z)-2OH(10S,17)/i-24:0); PA(22:6(4Z,7Z,11E,13Z,15E,19Z)-2OH(10S,17)/P-16:0); PA(22:6(4Z,8Z,10Z,13Z,16Z,19Z)-OH(7)/10:0); PA(22:6(4Z,8Z,10Z,13Z,16Z,19Z)-OH(7)/12:0); PA(22:6(4Z,8Z,10Z,13Z,16Z,19Z)-OH(7)/13:0); PA(22:6(4Z,8Z,10Z,13Z,16Z,19Z)-OH(7)/14:0); PA(22:6(4Z,8Z,10Z,13Z,16Z,19Z)-OH(7)/14:1(9Z)); PA(22:6(4Z,8Z,10Z,13Z,16Z,19Z)-OH(7)/15:0); PA(22:6(4Z,8Z,10Z,13Z,16Z,19Z)-OH(7)/16:0); PA(22:6(4Z,8Z,10Z,13Z,16Z,19Z)-OH(7)/16:1(9Z)); PA(22:6(4Z,8Z,10Z,13Z,16Z,19Z)-OH(7)/17:0); PA(22:6(4Z,8Z,10Z,13Z,16Z,19Z)-OH(7)/18:0); PA(22:6(4Z,8Z,10Z,13Z,16Z,19Z)-OH(7)/18:1(11Z)); PA(22:6(4Z,8Z,10Z,13Z,16Z,19Z)-OH(7)/18:1(9Z)); PA(22:6(4Z,8Z,10Z,13Z,16Z,19Z)-OH(7)/18:2(9Z,11Z)); PA(22:6(4Z,8Z,10Z,13Z,16Z,19Z)-OH(7)/18:2(9Z,12Z)); PA(22:6(4Z,8Z,10Z,13Z,16Z,19Z)-OH(7)/18:3(6Z,9Z,12Z)); PA(22:6(4Z,8Z,10Z,13Z,16Z,19Z)-OH(7)/18:3(9Z,12Z,15Z)); PA(22:6(4Z,8Z,10Z,13Z,16Z,19Z)-OH(7)/18:4(6Z,9Z,12Z,15Z)); PA(22:6(4Z,8Z,10Z,13Z,16Z,19Z)-OH(7)/19:0); PA(22:6(4Z,8Z,10Z,13Z,16Z,19Z)-OH(7)/19:2(10Z,13Z)); PA(22:6(4Z,8Z,10Z,13Z,16Z,19Z)-OH(7)/20:0); PA(22:6(4Z,8Z,10Z,13Z,16Z,19Z)-OH(7)/20:1(11Z)); PA(22:6(4Z,8Z,10Z,13Z,16Z,19Z)-OH(7)/20:2(11Z,14Z)); PA(22:6(4Z,8Z,10Z,13Z,16Z,19Z)-OH(7)/20:3(5Z,8Z,11Z)); PA(22:6(4Z,8Z,10Z,13Z,16Z,19Z)-OH(7)/20:3(8Z,11Z,14Z)); PA(22:6(4Z,8Z,10Z,13Z,16Z,19Z)-OH(7)/20:4(5Z,8Z,11Z,14Z)); PA(22:6(4Z,8Z,10Z,13Z,16Z,19Z)-OH(7)/20:4(8Z,11Z,14Z,17Z)); PA(22:6(4Z,8Z,10Z,13Z,16Z,19Z)-OH(7)/20:5(5Z,8Z,11Z,14Z,17Z)); PA(22:6(4Z,8Z,10Z,13Z,16Z,19Z)-OH(7)/21:0); PA(22:6(4Z,8Z,10Z,13Z,16Z,19Z)-OH(7)/22:0); PA(22:6(4Z,8Z,10Z,13Z,16Z,19Z)-OH(7)/22:1(13Z)); PA(22:6(4Z,8Z,10Z,13Z,16Z,19Z)-OH(7)/22:2(13Z,16Z)); PA(22:6(4Z,8Z,10Z,13Z,16Z,19Z)-OH(7)/22:4(7Z,10Z,13Z,16Z)); PA(22:6(4Z,8Z,10Z,13Z,16Z,19Z)-OH(7)/22:5(4Z,7Z,10Z,13Z,16Z)); PA(22:6(4Z,8Z,10Z,13Z,16Z,19Z)-OH(7)/22:5(7Z,10Z,13Z,16Z,19Z)); PA(22:6(4Z,8Z,10Z,13Z,16Z,19Z)-OH(7)/22:6(4Z,7Z,10Z,13Z,16Z,19Z)); PA(22:6(4Z,8Z,10Z,13Z,16Z,19Z)-OH(7)/24:0); PA(22:6(4Z,8Z,10Z,13Z,16Z,19Z)-OH(7)/24:1(15Z)); PA(22:6(4Z,8Z,10Z,13Z,16Z,19Z)-OH(7)/2:0); PA(22:6(4Z,8Z,10Z,13Z,16Z,19Z)-OH(7)/8:0); PA(22:6(4Z,8Z,10Z,13Z,16Z,19Z)-OH(7)/a-13:0); PA(22:6(4Z,8Z,10Z,13Z,16Z,19Z)-OH(7)/a-15:0); PA(22:6(4Z,8Z,10Z,13Z,16Z,19Z)-OH(7)/a-17:0); PA(22:6(4Z,8Z,10Z,13Z,16Z,19Z)-OH(7)/a-21:0); PA(22:6(4Z,8Z,10Z,13Z,16Z,19Z)-OH(7)/a-25:0); PA(22:6(4Z,8Z,10Z,13Z,16Z,19Z)-OH(7)/i-12:0); PA(22:6(4Z,8Z,10Z,13Z,16Z,19Z)-OH(7)/i-13:0); PA(22:6(4Z,8Z,10Z,13Z,16Z,19Z)-OH(7)/i-14:0); PA(22:6(4Z,8Z,10Z,13Z,16Z,19Z)-OH(7)/i-15:0); PA(22:6(4Z,8Z,10Z,13Z,16Z,19Z)-OH(7)/i-16:0); PA(22:6(4Z,8Z,10Z,13Z,16Z,19Z)-OH(7)/i-17:0); PA(22:6(4Z,8Z,10Z,13Z,16Z,19Z)-OH(7)/i-18:0); PA(22:6(4Z,8Z,10Z,13Z,16Z,19Z)-OH(7)/i-19:0); PA(22:6(4Z,8Z,10Z,13Z,16Z,19Z)-OH(7)/i-20:0); PA(22:6(4Z,8Z,10Z,13Z,16Z,19Z)-OH(7)/i-21:0); PA(22:6(4Z,8Z,10Z,13Z,16Z,19Z)-OH(7)/i-22:0); PA(22:6(4Z,8Z,10Z,13Z,16Z,19Z)-OH(7)/i-24:0); PA(22:6(4Z,8Z,10Z,13Z,16Z,19Z)-OH(7)/P-16:0); PA(22:6(5Z,7Z,10Z,13Z,16Z,19Z)-OH(4)/10:0); PA(22:6(5Z,7Z,10Z,13Z,16Z,19Z)-OH(4)/12:0); PA(22:6(5Z,7Z,10Z,13Z,16Z,19Z)-OH(4)/13:0); PA(22:6(5Z,7Z,10Z,13Z,16Z,19Z)-OH(4)/14:0); PA(22:6(5Z,7Z,10Z,13Z,16Z,19Z)-OH(4)/14:1(9Z)); PA(22:6(5Z,7Z,10Z,13Z,16Z,19Z)-OH(4)/15:0); PA(22:6(5Z,7Z,10Z,13Z,16Z,19Z)-OH(4)/16:0); PA(22:6(5Z,7Z,10Z,13Z,16Z,19Z)-OH(4)/16:1(9Z)); PA(22:6(5Z,7Z,10Z,13Z,16Z,19Z)-OH(4)/17:0); PA(22:6(5Z,7Z,10Z,13Z,16Z,19Z)-OH(4)/18:0); PA(22:6(5Z,7Z,10Z,13Z,16Z,19Z)-OH(4)/18:1(11Z)); PA(22:6(5Z,7Z,10Z,13Z,16Z,19Z)-OH(4)/18:1(9Z)); PA(22:6(5Z,7Z,10Z,13Z,16Z,19Z)-OH(4)/18:2(9Z,11Z)); PA(22:6(5Z,7Z,10Z,13Z,16Z,19Z)-OH(4)/18:2(9Z,12Z)); PA(22:6(5Z,7Z,10Z,13Z,16Z,19Z)-OH(4)/18:3(6Z,9Z,12Z)); PA(22:6(5Z,7Z,10Z,13Z,16Z,19Z)-OH(4)/18:3(9Z,12Z,15Z)); PA(22:6(5Z,7Z,10Z,13Z,16Z,19Z)-OH(4)/18:4(6Z,9Z,12Z,15Z)); PA(22:6(5Z,7Z,10Z,13Z,16Z,19Z)-OH(4)/19:0); PA(22:6(5Z,7Z,10Z,13Z,16Z,19Z)-OH(4)/19:2(10Z,13Z)); PA(22:6(5Z,7Z,10Z,13Z,16Z,19Z)-OH(4)/20:0); PA(22:6(5Z,7Z,10Z,13Z,16Z,19Z)-OH(4)/20:1(11Z)); PA(22:6(5Z,7Z,10Z,13Z,16Z,19Z)-OH(4)/20:2(11Z,14Z)); PA(22:6(5Z,7Z,10Z,13Z,16Z,19Z)-OH(4)/20:3(5Z,8Z,11Z)); PA(22:6(5Z,7Z,10Z,13Z,16Z,19Z)-OH(4)/20:3(8Z,11Z,14Z)); PA(22:6(5Z,7Z,10Z,13Z,16Z,19Z)-OH(4)/20:4(5Z,8Z,11Z,14Z)); PA(22:6(5Z,7Z,10Z,13Z,16Z,19Z)-OH(4)/20:4(8Z,11Z,14Z,17Z)); PA(22:6(5Z,7Z,10Z,13Z,16Z,19Z)-OH(4)/20:5(5Z,8Z,11Z,14Z,17Z)); PA(22:6(5Z,7Z,10Z,13Z,16Z,19Z)-OH(4)/21:0); PA(22:6(5Z,7Z,10Z,13Z,16Z,19Z)-OH(4)/22:0); PA(22:6(5Z,7Z,10Z,13Z,16Z,19Z)-OH(4)/22:1(13Z)); PA(22:6(5Z,7Z,10Z,13Z,16Z,19Z)-OH(4)/22:2(13Z,16Z)); PA(22:6(5Z,7Z,10Z,13Z,16Z,19Z)-OH(4)/22:4(7Z,10Z,13Z,16Z)); PA(22:6(5Z,7Z,10Z,13Z,16Z,19Z)-OH(4)/22:5(4Z,7Z,10Z,13Z,16Z)); PA(22:6(5Z,7Z,10Z,13Z,16Z,19Z)-OH(4)/22:5(7Z,10Z,13Z,16Z,19Z)); PA(22:6(5Z,7Z,10Z,13Z,16Z,19Z)-OH(4)/22:6(4Z,7Z,10Z,13Z,16Z,19Z)); PA(22:6(5Z,7Z,10Z,13Z,16Z,19Z)-OH(4)/24:0); PA(22:6(5Z,7Z,10Z,13Z,16Z,19Z)-OH(4)/24:1(15Z)); PA(22:6(5Z,7Z,10Z,13Z,16Z,19Z)-OH(4)/8:0); PA(22:6(5Z,7Z,10Z,13Z,16Z,19Z)-OH(4)/a-13:0); PA(22:6(5Z,7Z,10Z,13Z,16Z,19Z)-OH(4)/a-15:0); PA(22:6(5Z,7Z,10Z,13Z,16Z,19Z)-OH(4)/a-17:0); PA(22:6(5Z,7Z,10Z,13Z,16Z,19Z)-OH(4)/a-21:0); PA(22:6(5Z,7Z,10Z,13Z,16Z,19Z)-OH(4)/a-25:0); PA(22:6(5Z,7Z,10Z,13Z,16Z,19Z)-OH(4)/i-12:0); PA(22:6(5Z,7Z,10Z,13Z,16Z,19Z)-OH(4)/i-13:0); PA(22:6(5Z,7Z,10Z,13Z,16Z,19Z)-OH(4)/i-14:0); PA(22:6(5Z,7Z,10Z,13Z,16Z,19Z)-OH(4)/i-15:0); PA(22:6(5Z,7Z,10Z,13Z,16Z,19Z)-OH(4)/i-16:0); PA(22:6(5Z,7Z,10Z,13Z,16Z,19Z)-OH(4)/i-17:0); PA(22:6(5Z,7Z,10Z,13Z,16Z,19Z)-OH(4)/i-18:0); PA(22:6(5Z,7Z,10Z,13Z,16Z,19Z)-OH(4)/i-19:0); PA(22:6(5Z,7Z,10Z,13Z,16Z,19Z)-OH(4)/i-20:0); PA(22:6(5Z,7Z,10Z,13Z,16Z,19Z)-OH(4)/i-21:0); PA(22:6(5Z,7Z,10Z,13Z,16Z,19Z)-OH(4)/i-22:0); PA(22:6(5Z,7Z,10Z,13Z,16Z,19Z)-OH(4)/i-24:0); PA(22:6(5Z,7Z,10Z,13Z,16Z,19Z)-OH(4)/P-16:0); PA(22:6(5Z,8E,10Z,13Z,15E,19Z)-2OH(7S, 17S)/10:0); PA(22:6(5Z,8E,10Z,13Z,15E,19Z)-2OH(7S, 17S)/12:0); PA(22:6(5Z,8E,10Z,13Z,15E,19Z)-2OH(7S, 17S)/13:0); PA(22:6(5Z,8E,10Z,13Z,15E,19Z)-2OH(7S, 17S)/14:0); PA(22:6(5Z,8E,10Z,13Z,15E,19Z)-2OH(7S, 17S)/14:1(9Z)); PA(22:6(5Z,8E,10Z,13Z,15E,19Z)-2OH(7S, 17S)/15:0); PA(22:6(5Z,8E,10Z,13Z,15E,19Z)-2OH(7S, 17S)/16:0); PA(22:6(5Z,8E,10Z,13Z,15E,19Z)-2OH(7S, 17S)/16:1(9Z)); PA(22:6(5Z,8E,10Z,13Z,15E,19Z)-2OH(7S, 17S)/17:0); PA(22:6(5Z,8E,10Z,13Z,15E,19Z)-2OH(7S, 17S)/18:0); PA(22:6(5Z,8E,10Z,13Z,15E,19Z)-2OH(7S, 17S)/18:1(11Z)); PA(22:6(5Z,8E,10Z,13Z,15E,19Z)-2OH(7S, 17S)/18:1(9Z)); PA(22:6(5Z,8E,10Z,13Z,15E,19Z)-2OH(7S, 17S)/18:2(9Z,11Z)); PA(22:6(5Z,8E,10Z,13Z,15E,19Z)-2OH(7S, 17S)/18:2(9Z,12Z)); PA(22:6(5Z,8E,10Z,13Z,15E,19Z)-2OH(7S, 17S)/18:3(6Z,9Z,12Z)); PA(22:6(5Z,8E,10Z,13Z,15E,19Z)-2OH(7S, 17S)/18:3(9Z,12Z,15Z)); PA(22:6(5Z,8E,10Z,13Z,15E,19Z)-2OH(7S, 17S)/18:4(6Z,9Z,12Z,15Z)); PA(22:6(5Z,8E,10Z,13Z,15E,19Z)-2OH(7S, 17S)/19:0); PA(22:6(5Z,8E,10Z,13Z,15E,19Z)-2OH(7S, 17S)/19:2(10Z,13Z)); PA(22:6(5Z,8E,10Z,13Z,15E,19Z)-2OH(7S, 17S)/20:0); PA(22:6(5Z,8E,10Z,13Z,15E,19Z)-2OH(7S, 17S)/20:1(11Z)); PA(22:6(5Z,8E,10Z,13Z,15E,19Z)-2OH(7S, 17S)/20:2(11Z,14Z)); PA(22:6(5Z,8E,10Z,13Z,15E,19Z)-2OH(7S, 17S)/20:3(5Z,8Z,11Z)); PA(22:6(5Z,8E,10Z,13Z,15E,19Z)-2OH(7S, 17S)/20:3(8Z,11Z,14Z)); PA(22:6(5Z,8E,10Z,13Z,15E,19Z)-2OH(7S, 17S)/20:4(5Z,8Z,11Z,14Z)); PA(22:6(5Z,8E,10Z,13Z,15E,19Z)-2OH(7S, 17S)/20:4(8Z,11Z,14Z,17Z)); PA(22:6(5Z,8E,10Z,13Z,15E,19Z)-2OH(7S, 17S)/20:5(5Z,8Z,11Z,14Z,17Z)); PA(22:6(5Z,8E,10Z,13Z,15E,19Z)-2OH(7S, 17S)/21:0); PA(22:6(5Z,8E,10Z,13Z,15E,19Z)-2OH(7S, 17S)/22:0); PA(22:6(5Z,8E,10Z,13Z,15E,19Z)-2OH(7S, 17S)/22:1(13Z)); PA(22:6(5Z,8E,10Z,13Z,15E,19Z)-2OH(7S, 17S)/22:2(13Z,16Z)); PA(22:6(5Z,8E,10Z,13Z,15E,19Z)-2OH(7S, 17S)/22:4(7Z,10Z,13Z,16Z)); PA(22:6(5Z,8E,10Z,13Z,15E,19Z)-2OH(7S, 17S)/22:5(4Z,7Z,10Z,13Z,16Z)); PA(22:6(5Z,8E,10Z,13Z,15E,19Z)-2OH(7S, 17S)/22:5(7Z,10Z,13Z,16Z,19Z)); PA(22:6(5Z,8E,10Z,13Z,15E,19Z)-2OH(7S, 17S)/22:6(4Z,7Z,10Z,13Z,16Z,19Z)); PA(22:6(5Z,8E,10Z,13Z,15E,19Z)-2OH(7S, 17S)/24:0); PA(22:6(5Z,8E,10Z,13Z,15E,19Z)-2OH(7S, 17S)/24:1(15Z)); PA(22:6(5Z,8E,10Z,13Z,15E,19Z)-2OH(7S, 17S)/2:0); PA(22:6(5Z,8E,10Z,13Z,15E,19Z)-2OH(7S, 17S)/8:0); PA(22:6(5Z,8E,10Z,13Z,15E,19Z)-2OH(7S, 17S)/a-13:0); PA(22:6(5Z,8E,10Z,13Z,15E,19Z)-2OH(7S, 17S)/a-15:0); PA(22:6(5Z,8E,10Z,13Z,15E,19Z)-2OH(7S, 17S)/a-17:0); PA(22:6(5Z,8E,10Z,13Z,15E,19Z)-2OH(7S, 17S)/a-21:0); PA(22:6(5Z,8E,10Z,13Z,15E,19Z)-2OH(7S, 17S)/a-25:0); PA(22:6(5Z,8E,10Z,13Z,15E,19Z)-2OH(7S, 17S)/i-12:0); PA(22:6(5Z,8E,10Z,13Z,15E,19Z)-2OH(7S, 17S)/i-13:0); PA(22:6(5Z,8E,10Z,13Z,15E,19Z)-2OH(7S, 17S)/i-14:0); PA(22:6(5Z,8E,10Z,13Z,15E,19Z)-2OH(7S, 17S)/i-15:0); PA(22:6(5Z,8E,10Z,13Z,15E,19Z)-2OH(7S, 17S)/i-16:0); PA(22:6(5Z,8E,10Z,13Z,15E,19Z)-2OH(7S, 17S)/i-17:0); PA(22:6(5Z,8E,10Z,13Z,15E,19Z)-2OH(7S, 17S)/i-18:0); PA(22:6(5Z,8E,10Z,13Z,15E,19Z)-2OH(7S, 17S)/i-19:0); PA(22:6(5Z,8E,10Z,13Z,15E,19Z)-2OH(7S, 17S)/i-20:0); PA(22:6(5Z,8E,10Z,13Z,15E,19Z)-2OH(7S, 17S)/i-21:0); PA(22:6(5Z,8E,10Z,13Z,15E,19Z)-2OH(7S, 17S)/i-22:0); PA(22:6(5Z,8E,10Z,13Z,15E,19Z)-2OH(7S, 17S)/i-24:0); PA(22:6(5Z,8E,10Z,13Z,15E,19Z)-2OH(7S, 17S)/P-16:0); PA(24:0/14:0); PA(24:0/14:1(9Z)); PA(24:0/15:0); PA(24:0/16:0); PA(24:0/16:1(9Z)); PA(24:0/18:0); PA(24:0/18:1(11Z)); PA(24:0/18:1(12Z)-2OH(9,10)); PA(24:0/18:1(12Z)-O(9S,10R)); PA(24:0/18:1(9Z)); PA(24:0/18:1(9Z)-O(12,13)); PA(24:0/18:2(10E,12Z)+=O(9)); PA(24:0/18:2(9Z,11E)+=O(13)); PA(24:0/18:2(9Z,12Z)); PA(24:0/18:3(10,12,15)-OH(9)); PA(24:0/18:3(6Z,9Z,12Z)); PA(24:0/18:3(9,11,15)-OH(13)); PA(24:0/18:3(9Z,12Z,15Z)); PA(24:0/18:4(6Z,9Z,12Z,15Z)); PA(24:0/20:0); PA(24:0/20:1(11Z)); PA(24:0/20:2(11Z,14Z)); PA(24:0/20:3(5Z,11Z,14Z)-O(8,9)); PA(24:0/20:3(5Z,8Z,11Z)); PA(24:0/20:3(5Z,8Z,11Z)-O(14R,15S)); PA(24:0/20:3(5Z,8Z,14Z)-O(11S,12R)); PA(24:0/20:3(6,8,11)-OH(5)); PA(24:0/20:3(8Z,11Z,14Z)); PA(24:0/20:3(8Z,11Z,14Z)-2OH(5,6)); PA(24:0/20:3(8Z,11Z,14Z)-O(5,6)); PA(24:0/20:4(5E,8Z,12Z,14Z)-OH(11R)); PA(24:0/20:4(5Z,7E,11Z,14Z)-OH(9)); PA(24:0/20:4(5Z,8Z,10E,14Z)-OH(12S)); PA(24:0/20:4(5Z,8Z,11Z,13E)+=O(15)); PA(24:0/20:4(5Z,8Z,11Z,13E)-OH(15S)); PA(24:0/20:4(5Z,8Z,11Z,14Z)); PA(24:0/20:4(5Z,8Z,11Z,14Z)-OH(16R)); PA(24:0/20:4(5Z,8Z,11Z,14Z)-OH(17)); PA(24:0/20:4(5Z,8Z,11Z,14Z)-OH(18R)); PA(24:0/20:4(5Z,8Z,11Z,14Z)-OH(19S)); PA(24:0/20:4(5Z,8Z,11Z,14Z)-OH(20)); PA(24:0/20:4(6E,8Z,11Z,13E)-2OH(5S,15S)); PA(24:0/20:4(6E,8Z,11Z,14Z)+=O(5)); PA(24:0/20:4(6E,8Z,11Z,14Z)-OH(5S)); PA(24:0/20:4(6Z,8E,10E,14Z)-2OH(5S,12R)); PA(24:0/20:4(7E,9E,11Z,13E)-3OH(5S,6R,15S)); PA(24:0/20:4(8Z,11Z,14Z,17Z)); PA(24:0/20:4(8Z,11Z,14Z,17Z)-2OH(5S,6R)); PA(24:0/20:5(5Z,8Z,10E,14Z,17Z)-OH(12)); PA(24:0/20:5(5Z,8Z,11Z,14Z,16E)-OH(18)); PA(24:0/20:5(5Z,8Z,11Z,14Z,16E)-OH(18R)); PA(24:0/20:5(5Z,8Z,11Z,14Z,17Z)); PA(24:0/20:5(6E,8Z,11Z,14Z,17Z)-OH(5)); PA(24:0/20:5(7Z,9Z,11E,13E,17Z)-3OH(5,6,15)); PA(24:0/22:0); PA(24:0/22:1(13Z)); PA(24:0/22:2(13Z,16Z)); PA(24:0/22:4(7Z,10Z,13Z,16Z)); PA(24:0/22:5(4Z,7Z,10Z,13Z,16Z)); PA(24:0/22:5(4Z,7Z,10Z,13Z,19Z)-O(16,17)); PA(24:0/22:5(7Z,10Z,13Z,16Z,19Z)); PA(24:0/22:6(4Z,7Z,10Z,12E,16Z,19Z)-OH(14)); PA(24:0/22:6(4Z,7Z,10Z,13E,15E,19Z)-OH(17)); PA(24:0/22:6(4Z,7Z,10Z,13Z,16Z,19Z)); PA(24:0/22:6(4Z,7Z,11E,13Z,15E,19Z)-2OH(10S,17)); PA(24:0/22:6(4Z,8Z,10Z,13Z,16Z,19Z)-OH(7)); PA(24:0/22:6(5Z,7Z,10Z,13Z,16Z,19Z)-OH(4)); PA(24:0/22:6(5Z,8E,10Z,13Z,15E,19Z)-2OH(7S, 17S)); PA(24:0/24:0); PA(24:0/24:1(15Z)); PA(24:0/5-iso PGF2VI); PA(24:0/6 keto-PGF1alpha); PA(24:0/LTE4); PA(24:0/PGD1); PA(24:0/PGD2); PA(24:0/PGE1); PA(24:0/PGE2); PA(24:0/PGF1alpha); PA(24:0/PGF2alpha); PA(24:0/PGJ2); PA(24:0/TXB2); PA(24:1(15Z)/14:0); PA(24:1(15Z)/14:1(9Z)); PA(24:1(15Z)/15:0)